A_ory_gurobi (Anna-cell/mimeco): Alanine and Aspartate Metabolism
Organism: an organism or community that the file does not name
8 reactions and 10 genes.
The model file names no subsystems; reactions are grouped by the subsystem or pathway that their identifiers have in BiGG, VMH, KEGG or MetaCyc, so a group may be only a fragment of its pathway.

1. Alanine racemase (ALAR), EC 5.1.1.1
   L-Alanine <-> D-Alanine  (cytosol)
   Genes: WP_089179577.1 or WP_089179748.1

2. D-Amino acid dehydrogenase (DAAD), EC 1.4.99.1
   D-Alanine + FAD + H2O -> FADH2 + Ammonium + Pyruvate  (cytosol)
   Genes: WP_089179747.1

3. L-alanine transaminase (ALATA_L), EC 2.6.1.2
   2-Oxoglutarate + L-Alanine <-> L-Glutamate + Pyruvate  (cytosol)
   Genes: WP_035353357.1

4. Aspartate transaminase (ASPTA), EC 2.6.1.1
   2-Oxoglutarate + L-Aspartate <-> L-Glutamate + Oxaloacetate  (cytosol)
   Genes: WP_089178692.1 or WP_089179164.1 or WP_089179366.1

5. L-asparaginase (ASNNpp), EC 3.5.1.1, 3.5.1.38, 3.5.5.4
   L-Asparagine + H2O -> L-Aspartate + Ammonium  (periplasm)
   Genes: WP_006117247.1

6. L-asparaginase (ASNN), EC 3.5.1.1, 3.5.1.38, 3.5.5.4
   L-Asparagine + H2O -> L-Aspartate + Ammonium  (cytosol)
   Genes: WP_006117247.1 or WP_238331310.1

7. Asparagine synthase (glutamine-hydrolysing) (ASNS1), EC 6.3.5.4
   L-Aspartate + ATP + L-Glutamine + H2O -> AMP + L-Asparagine + L-Glutamate + H+ + Diphosphate  (cytosol)
   Genes: WP_089179271.1 or WP_238331310.1

8. Asparagine synthetase (ASNS2), EC 6.3.1.1, 6.3.5.4
   L-Aspartate + ATP + Ammonium -> AMP + L-Asparagine + H+ + Diphosphate  (cytosol)
   Genes: WP_006117247.1